Path2Models BMID000000140499: Dioxin degradation
Organism: Bacillus cereus (strain AH820)
2 reactions and 3 genes.
The model assigns no subsystems; reactions are grouped by the KEGG pathway of their KEGG reaction, so a group may be only a fragment of its pathway. Arrows are two-way because the pipeline did not curate directions.

1. acetaldehyde:NAD+ oxidoreductase (CoA-acetylating), EC 1.2.1.10
   H(+) + NADH(2-) + acetyl-CoA(4-) ⇌ CoA + acetaldehyde + NAD(+)  (intracellular)
   Genes: BCAH820_4451 or MetaCyc_GHSL_2327_MONOMER

2. R03966, EC 5.3.2.-, 5.3.2.6
   (3E)-2-oxohex-3-enedioate ⇌ (3E)-2-oxohex-3-enedioate  (intracellular)
   Genes: BCAH820_5470

Genes: BCAH820_5470, BCAH820_4451, MetaCyc_GHSL_2327_MONOMER